592978.41 (emmamglass/ProbioticsAndWomensHealth): Nitrogen metabolism
Organism: Mediterraneibacter faecis
4 reactions and 17 genes.
The model file names no subsystems; reactions are grouped by the subsystem or pathway that their identifiers have in BiGG, VMH, KEGG or MetaCyc, so a group may be only a fragment of its pathway.
The model names genes by KEGG entries, such as mig:Metig_1207. These are probably homologs, not this organism's own genes.

- N2 + 8 Reducedferredoxin + 16 H2O + 16 ATP <-> 16 Phosphate + 8 Oxidizedferredoxin + H2 + 16 ADP + 2 NH3 + 6 H+ in the cytosol. reduced ferredoxin:dinitrogen oxidoreductase (ATP-hydrolysing) (EC 1.18.6.1), encoded by mig:Metig_1207 or hals:D7D81_06080 or ral:Rumal_1944 or rto:RTO_03610 or mmq:MmarC5_1528 or rto:RTO_03680.
- Hydroxylamine + NADH + 2 H+ -> H2O + NAD + NH3 in the cytosol. Hydroxylamine Reductase (Nadh) (EC 1.7.1.10, 1.7.99.1), encoded by cpy:Cphy_2846 or rto:RTO_27890.
- Carbamate + ATP <-> ADP + Carbamoylphosphate in the cytosol. ATP:carbamate phosphotransferase (EC 2.7.2.2), encoded by rto:RTO_26220 or ctc:CTC_01706 or haxi:HAALTHF_04080n or rto:RTO_06530 or rto:RTO_26230 or rto:RTO_24200.
- Ethylnitronate + O2 + H+ + FMNH2 <-> Nitrite + H2O + FMN + Acetaldehyde in the cytosol. ethylnitronate:oxygen 2-oxidoreductase (nitrite-forming) (EC 1.13.12.16), encoded by rto:RTO_07930 or abut:Ami103574_14870 or bao:BAMF_2926.